Transport, Golgi membrane in Yarrowia lipolytica
Subsystem of Genome-scale model of Yarrowia lipolytica W29 (yhong075-sketch/iyali26_gem), a genome-scale metabolic model of Yarrowia lipolytica. It holds 8 reactions and 1 gene.

1. H2O transport, cytoplasm-Golgi membrane (R1659)
   H2O [cytoplasm] <=> H2O [Golgi membrane]

2. phosphate transport, cytoplasm-Golgi membrane (R1660)
   phosphate [cytoplasm] <=> phosphate [Golgi membrane]

3. H+ transport, cytoplasm-Golgi membrane (R1661)
   H+_p+1 [cytoplasm] <=> H+_p+1 [Golgi membrane]

4. carbon dioxide transport, cytoplasm-Golgi membrane (R1662)
   CO2 [cytoplasm] <=> CO2 [Golgi membrane]

5. ATP transport, cytoplasm-Golgi membrane (R1663)
   ATP [cytoplasm] <=> ATP [Golgi membrane]

6. ADP transport, cytoplasm-Golgi membrane (R1664)
   ADP [cytoplasm] <=> ADP [Golgi membrane]

7. phosphatidyl-L-serine transport (R2053)
   phosphatidyl-L-serine [cytoplasm] <=> phosphatidyl-L-serine [Golgi membrane]
   Genes: YALI1_E05004g

8. phosphatidylethanolamine transport (R2054)
   phosphatidylethanolamine [cytoplasm] <=> phosphatidylethanolamine [Golgi membrane]
   Genes: YALI1_E05004g